One subsystem of bin71.mdl (vicru93/Community-scale-metabolic-modelling-in-AD), a genome-scale metabolic model of an organism or community that the file does not name: 14 reactions and 22 genes.
The model file names no subsystems; reactions are grouped by the subsystem or pathway that their identifiers have in BiGG, VMH, KEGG or MetaCyc, so a group may be only a fragment of its pathway.

reaction | equation | compartment | EC | gene rule | PMID
Nicotinamide ribonucleotide phosphohydrolase | H2O + Nicotinamide ribonucleotide -> Phosphate + N-Ribosylnicotinamide | cytosol | 3.1.3.5 | bin71_SPAdes_re-assembly_contigs.fa_assembly.RAST.CDS.2319_mRNA and bin71_SPAdes_re-assembly_contigs.fa_assembly.RAST.CDS.2319 | -
N-Ribosylnicotinamide:orthophosphate ribosyltransferase | Phosphate + N-Ribosylnicotinamide <-> H+ + Nicotinamide + Ribose 1-phosphate | cytosol | 2.4.2.1 | bin71_SPAdes_re-assembly_contigs.fa_assembly.RAST.CDS.2383_mRNA and bin71_SPAdes_re-assembly_contigs.fa_assembly.RAST.CDS.550 and bin71_SPAdes_re-assembly_contigs.fa_assembly.RAST.CDS.550_mRNA and bin71_SPAdes_re-assembly_contigs.fa_assembly.RAST.CDS.2383 and bin71_SPAdes_re-assembly_contigs.fa_assembly.RAST.CDS.2025 and bin71_SPAdes_re-assembly_contigs.fa_assembly.RAST.CDS.2025_mRNA | -
Nicotinamide amidohydrolase | H2O + Nicotinamide -> NH3 + Niacin | cytosol | 3.5.1.4, 3.5.1.19 | bin71_SPAdes_re-assembly_contigs.fa_assembly.RAST.CDS.1024 and bin71_SPAdes_re-assembly_contigs.fa_assembly.RAST.CDS.1024_mRNA | -
nicotinic acid mononucleotide pyrophosphorylase | H2O + ATP + PRPP + Niacin -> ADP + Phosphate + PPi + H+ + Nicotinate ribonucleotide | cytosol | 6.3.4.21, 2.4.2.11 | bin71_SPAdes_re-assembly_contigs.fa_assembly.RAST.CDS.363 and bin71_SPAdes_re-assembly_contigs.fa_assembly.RAST.CDS.363_mRNA | -
Nicotinate D-ribonucleotide phosphohydrolase | H2O + Nicotinate ribonucleotide -> Phosphate + Nicotinate D-ribonucleoside | cytosol | 3.1.3.5 | (bin71_SPAdes_re-assembly_contigs.fa_assembly.RAST.CDS.2319_mRNA and bin71_SPAdes_re-assembly_contigs.fa_assembly.RAST.CDS.2319) or (bin71_SPAdes_re-assembly_contigs.fa_assembly.RAST.CDS.2027 and bin71_SPAdes_re-assembly_contigs.fa_assembly.RAST.CDS.2027_mRNA) | -
Nicotinate D-ribonucleoside:orthophosphate ribosyltransferase | Phosphate + Nicotinate D-ribonucleoside <-> H+ + Niacin + Ribose 1-phosphate | cytosol | 2.4.2.1 | bin71_SPAdes_re-assembly_contigs.fa_assembly.RAST.CDS.2383_mRNA and bin71_SPAdes_re-assembly_contigs.fa_assembly.RAST.CDS.550 and bin71_SPAdes_re-assembly_contigs.fa_assembly.RAST.CDS.550_mRNA and bin71_SPAdes_re-assembly_contigs.fa_assembly.RAST.CDS.2383 and bin71_SPAdes_re-assembly_contigs.fa_assembly.RAST.CDS.2025 and bin71_SPAdes_re-assembly_contigs.fa_assembly.RAST.CDS.2025_mRNA | -
Nicotinate D-ribonucleotide:diphosphate phosphoribosyltransferase | PPi + Nicotinate ribonucleotide <-> PRPP + Niacin | cytosol | 2.4.2.11 | bin71_SPAdes_re-assembly_contigs.fa_assembly.RAST.CDS.363 and bin71_SPAdes_re-assembly_contigs.fa_assembly.RAST.CDS.363_mRNA | -
Nicotinamide-D-ribonucleotide amidohydrolase | H2O + Nicotinamide ribonucleotide <-> NH3 + Nicotinate ribonucleotide | cytosol | 3.5.1.42 | bin71_SPAdes_re-assembly_contigs.fa_assembly.RAST.CDS.940 | -
ATP:nicotinamide-nucleotide adenylyltransferase | ATP + Nicotinate ribonucleotide <-> PPi + Deamido-NAD | cytosol | 2.7.7.18, 2.7.7.1 | bin71_SPAdes_re-assembly_contigs.fa_assembly.RAST.CDS.55 and bin71_SPAdes_re-assembly_contigs.fa_assembly.RAST.CDS.55_mRNA | -
Deamido-NAD+:L-glutamine amido-ligase (AMP-forming) | H2O + ATP + L-Glutamine + Deamido-NAD -> NAD + PPi + AMP + L-Glutamate + 2 H+ | cytosol | 6.3.5.1 | bin71_SPAdes_re-assembly_contigs.fa_assembly.RAST.CDS.1473 | -
deamido-NAD+:ammonia ligase (AMP-forming) | ATP + NH3 + Deamido-NAD -> NAD + PPi + AMP + 2 H+ | cytosol | 6.3.5.1, 6.3.1.5 | bin71_SPAdes_re-assembly_contigs.fa_assembly.RAST.CDS.1473 | -
ATP:nicotinamide-nucleotide adenylyltransferase | ATP + Nicotinamide ribonucleotide -> NAD + PPi | cytosol | 2.7.7.18, 2.7.7.1 | bin71_SPAdes_re-assembly_contigs.fa_assembly.RAST.CDS.55 and bin71_SPAdes_re-assembly_contigs.fa_assembly.RAST.CDS.55_mRNA | -
ATP:NAD+ 2'-phosphotransferase | ATP + NAD <-> NADP + ADP + H+ | cytosol | 2.7.1.23 | bin71_SPAdes_re-assembly_contigs.fa_assembly.RAST.CDS.304 and bin71_SPAdes_re-assembly_contigs.fa_assembly.RAST.CDS.304_mRNA | -
L-aspartate:oxygen oxidoreductase | O2 + L-Aspartate -> H2O2 + H+ + Iminoaspartate | cytosol | 1.4.3.16 | bin71_SPAdes_re-assembly_contigs.fa_assembly.RAST.CDS.149_mRNA and bin71_SPAdes_re-assembly_contigs.fa_assembly.RAST.CDS.149 | -

Genes: bin71_SPAdes_re-assembly_contigs.fa_assembly.RAST.CDS.2319_mRNA, bin71_SPAdes_re-assembly_contigs.fa_assembly.RAST.CDS.2319, bin71_SPAdes_re-assembly_contigs.fa_assembly.RAST.CDS.2027, bin71_SPAdes_re-assembly_contigs.fa_assembly.RAST.CDS.2027_mRNA, bin71_SPAdes_re-assembly_contigs.fa_assembly.RAST.CDS.1473, bin71_SPAdes_re-assembly_contigs.fa_assembly.RAST.CDS.940, bin71_SPAdes_re-assembly_contigs.fa_assembly.RAST.CDS.1024, bin71_SPAdes_re-assembly_contigs.fa_assembly.RAST.CDS.1024_mRNA, bin71_SPAdes_re-assembly_contigs.fa_assembly.RAST.CDS.55, bin71_SPAdes_re-assembly_contigs.fa_assembly.RAST.CDS.55_mRNA, bin71_SPAdes_re-assembly_contigs.fa_assembly.RAST.CDS.2383_mRNA, bin71_SPAdes_re-assembly_contigs.fa_assembly.RAST.CDS.550, bin71_SPAdes_re-assembly_contigs.fa_assembly.RAST.CDS.550_mRNA, bin71_SPAdes_re-assembly_contigs.fa_assembly.RAST.CDS.2383, bin71_SPAdes_re-assembly_contigs.fa_assembly.RAST.CDS.2025, bin71_SPAdes_re-assembly_contigs.fa_assembly.RAST.CDS.2025_mRNA, bin71_SPAdes_re-assembly_contigs.fa_assembly.RAST.CDS.363, bin71_SPAdes_re-assembly_contigs.fa_assembly.RAST.CDS.363_mRNA, bin71_SPAdes_re-assembly_contigs.fa_assembly.RAST.CDS.304, bin71_SPAdes_re-assembly_contigs.fa_assembly.RAST.CDS.304_mRNA, bin71_SPAdes_re-assembly_contigs.fa_assembly.RAST.CDS.149_mRNA, bin71_SPAdes_re-assembly_contigs.fa_assembly.RAST.CDS.149

Subsystem: Nicotinate and nicotinamide metabolism